results_no_weight_file (opencobra/cobratoolbox): Steroid biosynthesis
Organism: Escherichia coli str. K-12 substr. MG1655
159 reactions.
The model file names no subsystems; reactions are grouped by the subsystem or pathway that their identifiers have in BiGG, VMH, KEGG or MetaCyc, so a group may be only a fragment of its pathway.

1. Farnesyl-diphosphate:farnesyl-diphosphate farnesyltransferase
   2 frdp <-> Diphosphate + Presqualene diphosphate  (cytosol)

2. Presqualene diphosphate:farnesyl-diphosphate farnesyltransferase
   H+ + NADPH + Presqualene diphosphate <-> NADP+ + Diphosphate + sql  (cytosol)

3. Squalene,hydrogen-donor:oxygen oxidoreductase (2,3-epoxidizing)
   H+ + NADPH + O2 + sql <-> H2O + NADP+ + S Squalene 2 3 epoxide C30H50O  (cytosol)

4. (S)-2,3-Epoxysqualene mutase (cyclizing, lanosterol-forming)
   S Squalene 2 3 epoxide C30H50O <-> Lanosterol C30H50O  (cytosol)

5. lanosterol delta24-reductase
   H+ + NADPH + Lanosterol C30H50O <-> NADP+ + 24,25-Dihydrolanosterol  (cytosol)

6. Lanosterol,NADPH:oxygen oxidoreductase (14-methyl cleaving)
   3 H+ + 3 NADPH + 3 O2 + Lanosterol C30H50O <-> for + 4 H2O + 3 NADP+ + 4 4 dimethylcholesta 8 14 24 trienol C29H46O  (cytosol)

7. 4,4-dimethyl-5a-cholesta-8,24-dien-3b-ol:NADP+ D14-oxidoreductase
   NADP+ + 4 4 dimethylzymosterol C29H48O <-> H+ + NADPH + 4 4 dimethylcholesta 8 14 24 trienol C29H46O  (cytosol)

8. sterol,NADPH:oxygen oxidoreductase (14-methyl cleaving)
   3 H+ + 3 NADPH + 3 O2 + Obtusifoliol <-> for + 4 H2O + 3 NADP+ + delta8,14 -Sterol  (cytosol)

9. rxn07314
   H+ + NADPH + delta8,14 -Sterol <-> NADP+ + 4alpha-Methylfecosterol  (cytosol)

10. rxn07315
   4alpha-Methylfecosterol <-> 24-Methylene lophenol  (cytosol)

11. S-adenosyl-L-methionine:24-methylenelophenol C-methyltransferase
   amet + 24-Methylene lophenol <-> S-Adenosyl-L-homocysteine + 24-Ethylidene lophenol  (cytosol)

12. rxn07316
   24-Ethylidene lophenol <-> delta7-Avenasterol  (cytosol)

13. rxn07317
   delta7-Avenasterol <-> 5-Dehydroavenasterol  (cytosol)

14. rxn07318
   5-Dehydroavenasterol <-> delta5-Avenasterol  (cytosol)

15. rxn07319
   H+ + NADPH + delta5-Avenasterol <-> NADP+ + Sitosterol  (cytosol)

16. rxn07320
   Sitosterol <-> Stigmasterol  (cytosol)

17. S-Adenosyl-L-methionine:zymosterol C-methyltransferase
   amet + Zymosterol C27H44O <-> S-Adenosyl-L-homocysteine + Fecosterol  (cytosol)

18. C-8 sterol isomerase
   Fecosterol <-> Episterol  (cytosol)

19. rxn07321
   24-Methylene lophenol <-> Episterol  (cytosol)

20. rxn07322
   Episterol <-> 5-Dehydroepisterol  (cytosol)

21. rxn07323
   5-Dehydroepisterol <-> 24-Methylenecholesterol  (cytosol)

22. rxn07324
   H+ + NADPH + 24-Methylenecholesterol <-> NADP+ + Campesterol  (cytosol)

23. rxn07336
   NADP+ + Episterol <-> H+ + NADPH + 5,7,24(28)-Ergostatrienol  (cytosol)

24. rxn07337
   NADP+ + 5,7,24(28)-Ergostatrienol <-> H+ + NADPH + 5,7,22,24(28)-Ergostatetraenol  (cytosol)

25. ergosterol:NADP+ D24(241)-oxidoreductase
   NADP+ + Ergosterol <-> H+ + NADPH + 5,7,22,24(28)-Ergostatetraenol  (cytosol)

26. rxn07312
   amet + Cycloartenol <-> S-Adenosyl-L-homocysteine + 24-Methylenecycloartanol  (cytosol)

27. rxn07313
   24-Methylenecycloartanol <-> Cycloeucalenol  (cytosol)

28. Cycloeucalenol lyase (cyclopropane-decyclizing)
   Cycloeucalenol <-> Obtusifoliol  (cytosol)

29. (S)-2,3-Epoxysqualene mutase (cyclizing, cycloartenol-forming)
   S Squalene 2 3 epoxide C30H50O <-> Cycloartenol  (cytosol)

30. 5alpha-cholest-7-en-3beta-ol, NADH:oxygen 5-oxidoreductase
   H+ + NADH + O2 + 5alpha-Cholest-7-en-3beta-ol <-> 2 H2O + NAD+ + Cholesta-5,7-dien-3beta-ol  (cytosol)

31. Cholesterol:NAD+ delta7-oxidoreductase
   NAD+ + Chsterol c <-> H+ + NADH + Cholesta-5,7-dien-3beta-ol  (cytosol)

32. Cholesterol:NADP+ delta7-oxidoreductase
   NADP+ + Chsterol c <-> H+ + NADPH + Cholesta-5,7-dien-3beta-ol  (cytosol)

33. rxn11981
   Cholesta-5,7-dien-3beta-ol + hn <-> Calciol; (+)-Vitamin D3  (cytosol)

34. rxn06424
   H2O + NADP+ + 25-Hydroxyvitamin D3 <-> H+ + NADPH + O2 + Calciol; (+)-Vitamin D3  (cytosol)

35. 5alpha-cholest-7-en-3beta-ol, NADPH:oxygen 5-oxidoreductase
   H+ + NADPH + O2 + 5alpha-Cholest-7-en-3beta-ol <-> 2 H2O + NADP+ + Cholesta-5,7-dien-3beta-ol  (cytosol)

36. rxn11682
   H+ + NADPH + 7-Dehydrodesmosterol <-> NADP+ + Cholesta-5,7-dien-3beta-ol  (cytosol)

37. 5alpha-Cholest-7-en-3beta-ol delta7-delta8-isomerase
   5alpha-Cholest-7-en-3beta-ol <-> 5alpha-cholest-8-en-3beta-ol  (cytosol)

38. rxn03007
   H+ + NADPH + Zymosterol C27H44O <-> NADP+ + 5alpha-cholest-8-en-3beta-ol  (cytosol)

39. calcidiol,NADPH:oxygen oxidoreductase (1-hydroxylating)
   H+ + NADPH + O2 + 25-Hydroxyvitamin D3 <-> H2O + NADP+ + 1-alpha,25-Dihydroxyvitamin D3  (cytosol)

40. rxn11990
   hn + Ergosterol <-> Vitamin D2; ergocalciferol  (cytosol)

41. lanosterol D24-reductase
   NADP+ + 5alpha-Cholest-7-en-3beta-ol <-> H+ + NADPH + 5alpha-Cholesta-7,24-dien-3beta-ol  (cytosol)

42. rxn06762
   AH2 + 7-Dehydrodesmosterol <-> A + 5alpha-Cholesta-7,24-dien-3beta-ol  (cytosol)

43. rxn06464
   A + Desmosterol; 3beta-cholesta-5,24-dien-3-ol <-> AH2 + 7-Dehydrodesmosterol  (cytosol)

44. delta8,24-Cholestadien-3beta-ol delta7-delta8-isomerase
   Zymosterol C27H44O <-> 5alpha-Cholesta-7,24-dien-3beta-ol  (cytosol)

45. rxn11681
   H+ + NADPH + 4 4 dimethylzymosterol C29H48O <-> NADP+ + 4,4-Dimethyl-5alpha-cholesta-8-en-3beta-ol  (cytosol)

46. rxn11683
   3 H+ + 3 NADPH + 3 O2 + 4 4 dimethylzymosterol C29H48O <-> 4 H2O + 3 NADP+ + HC02108  (cytosol)

47. rxn07325
   NADP+ + HC02108 <-> CO2 + H+ + NADPH + HC02109  (cytosol)

48. 4alpha-methylzymosterol:NADP+ 3-oxidoreductase
   H+ + NADPH + HC02109 <-> NADP+ + 4Alpha-Methylzymosterol  (cytosol)

49. rxn07327
   4Alpha-Methylzymosterol <-> Zymosterol C27H44O  (cytosol)

50. Farnesyl-diphosphate:farnesyl-diphosphate farnesyltransferase
   2 frdp <-> Diphosphate + Presqualene diphosphate  (extracellular space)

51. Presqualene diphosphate:farnesyl-diphosphate farnesyltransferase
   H+ + NADPH + Presqualene diphosphate <-> Diphosphate + NADP+ + sql  (extracellular space)

52. Squalene,hydrogen-donor:oxygen oxidoreductase (2,3-epoxidizing)
   H+ + O2 + NADPH + sql <-> H2O + NADP+ + S Squalene 2 3 epoxide C30H50O  (extracellular space)

53. (S)-2,3-Epoxysqualene mutase (cyclizing, lanosterol-forming)
   S Squalene 2 3 epoxide C30H50O <-> Lanosterol C30H50O  (extracellular space)

54. lanosterol delta24-reductase
   H+ + NADPH + Lanosterol C30H50O <-> NADP+ + 24,25-Dihydrolanosterol  (extracellular space)

55. Lanosterol,NADPH:oxygen oxidoreductase (14-methyl cleaving)
   3 H+ + 3 O2 + 3 NADPH + Lanosterol C30H50O <-> for + 4 H2O + 3 NADP+ + 4 4 dimethylcholesta 8 14 24 trienol C29H46O  (extracellular space)

56. 4,4-dimethyl-5a-cholesta-8,24-dien-3b-ol:NADP+ D14-oxidoreductase
   NADP+ + 4 4 dimethylzymosterol C29H48O <-> H+ + NADPH + 4 4 dimethylcholesta 8 14 24 trienol C29H46O  (extracellular space)

57. sterol,NADPH:oxygen oxidoreductase (14-methyl cleaving)
   3 H+ + 3 O2 + 3 NADPH + Obtusifoliol <-> for + 4 H2O + 3 NADP+ + delta8,14 -Sterol  (extracellular space)

58. rxn07314
   H+ + NADPH + delta8,14 -Sterol <-> NADP+ + 4alpha-Methylfecosterol  (extracellular space)

59. rxn07315
   4alpha-Methylfecosterol <-> 24-Methylene lophenol  (extracellular space)

60. S-adenosyl-L-methionine:24-methylenelophenol C-methyltransferase
   amet + 24-Methylene lophenol <-> S-Adenosyl-L-homocysteine + 24-Ethylidene lophenol  (extracellular space)

61. rxn07316
   24-Ethylidene lophenol <-> delta7-Avenasterol  (extracellular space)

62. rxn07317
   delta7-Avenasterol <-> 5-Dehydroavenasterol  (extracellular space)

63. rxn07318
   5-Dehydroavenasterol <-> delta5-Avenasterol  (extracellular space)

64. rxn07319
   H+ + NADPH + delta5-Avenasterol <-> NADP+ + Sitosterol  (extracellular space)

65. rxn07320
   Sitosterol <-> Stigmasterol  (extracellular space)

66. S-Adenosyl-L-methionine:zymosterol C-methyltransferase
   amet + Zymosterol C27H44O <-> S-Adenosyl-L-homocysteine + Fecosterol  (extracellular space)

67. C-8 sterol isomerase
   Fecosterol <-> Episterol  (extracellular space)

68. rxn07321
   24-Methylene lophenol <-> Episterol  (extracellular space)

69. rxn07322
   Episterol <-> 5-Dehydroepisterol  (extracellular space)

70. rxn07323
   5-Dehydroepisterol <-> 24-Methylenecholesterol  (extracellular space)

71. rxn07324
   H+ + NADPH + 24-Methylenecholesterol <-> NADP+ + Campesterol  (extracellular space)

72. rxn07336
   NADP+ + Episterol <-> H+ + NADPH + 5,7,24(28)-Ergostatrienol  (extracellular space)

73. rxn07337
   NADP+ + 5,7,24(28)-Ergostatrienol <-> H+ + NADPH + 5,7,22,24(28)-Ergostatetraenol  (extracellular space)

74. ergosterol:NADP+ D24(241)-oxidoreductase
   NADP+ + Ergosterol <-> H+ + NADPH + 5,7,22,24(28)-Ergostatetraenol  (extracellular space)

75. rxn07312
   amet + Cycloartenol <-> S-Adenosyl-L-homocysteine + 24-Methylenecycloartanol  (extracellular space)

76. rxn07313
   24-Methylenecycloartanol <-> Cycloeucalenol  (extracellular space)

77. Cycloeucalenol lyase (cyclopropane-decyclizing)
   Cycloeucalenol <-> Obtusifoliol  (extracellular space)

78. (S)-2,3-Epoxysqualene mutase (cyclizing, cycloartenol-forming)
   S Squalene 2 3 epoxide C30H50O <-> Cycloartenol  (extracellular space)

79. 5alpha-cholest-7-en-3beta-ol, NADH:oxygen 5-oxidoreductase
   H+ + O2 + NADH + 5alpha-Cholest-7-en-3beta-ol <-> 2 H2O + NAD+ + Cholesta-5,7-dien-3beta-ol  (extracellular space)

80. Cholesterol:NAD+ delta7-oxidoreductase
   NAD+ + Chsterol c <-> H+ + NADH + Cholesta-5,7-dien-3beta-ol  (extracellular space)

81. Cholesterol:NADP+ delta7-oxidoreductase
   NADP+ + Chsterol c <-> H+ + NADPH + Cholesta-5,7-dien-3beta-ol  (extracellular space)

82. rxn11981
   Cholesta-5,7-dien-3beta-ol + hn <-> Calciol; (+)-Vitamin D3  (extracellular space)

83. rxn06424
   H2O + NADP+ + 25-Hydroxyvitamin D3 <-> H+ + O2 + NADPH + Calciol; (+)-Vitamin D3  (extracellular space)

84. 5alpha-cholest-7-en-3beta-ol, NADPH:oxygen 5-oxidoreductase
   H+ + O2 + NADPH + 5alpha-Cholest-7-en-3beta-ol <-> 2 H2O + NADP+ + Cholesta-5,7-dien-3beta-ol  (extracellular space)

85. rxn11682
   H+ + NADPH + 7-Dehydrodesmosterol <-> NADP+ + Cholesta-5,7-dien-3beta-ol  (extracellular space)

86. 5alpha-Cholest-7-en-3beta-ol delta7-delta8-isomerase
   5alpha-Cholest-7-en-3beta-ol <-> 5alpha-cholest-8-en-3beta-ol  (extracellular space)

87. rxn03007
   H+ + NADPH + Zymosterol C27H44O <-> NADP+ + 5alpha-cholest-8-en-3beta-ol  (extracellular space)

88. calcidiol,NADPH:oxygen oxidoreductase (1-hydroxylating)
   H+ + O2 + NADPH + 25-Hydroxyvitamin D3 <-> H2O + NADP+ + 1-alpha,25-Dihydroxyvitamin D3  (extracellular space)

89. rxn11990
   hn + Ergosterol <-> Vitamin D2; ergocalciferol  (extracellular space)

90. lanosterol D24-reductase
   NADP+ + 5alpha-Cholest-7-en-3beta-ol <-> H+ + NADPH + 5alpha-Cholesta-7,24-dien-3beta-ol  (extracellular space)

91. rxn06762
   AH2 + 7-Dehydrodesmosterol <-> A + 5alpha-Cholesta-7,24-dien-3beta-ol  (extracellular space)

92. rxn06464
   A + Desmosterol; 3beta-cholesta-5,24-dien-3-ol <-> AH2 + 7-Dehydrodesmosterol  (extracellular space)

93. delta8,24-Cholestadien-3beta-ol delta7-delta8-isomerase
   Zymosterol C27H44O <-> 5alpha-Cholesta-7,24-dien-3beta-ol  (extracellular space)

94. rxn11681
   H+ + NADPH + 4 4 dimethylzymosterol C29H48O <-> NADP+ + 4,4-Dimethyl-5alpha-cholesta-8-en-3beta-ol  (extracellular space)

95. rxn11683
   3 H+ + 3 O2 + 3 NADPH + 4 4 dimethylzymosterol C29H48O <-> 4 H2O + 3 NADP+ + HC02108  (extracellular space)

96. rxn07325
   NADP+ + HC02108 <-> CO2 + H+ + NADPH + HC02109  (extracellular space)

97. 4alpha-methylzymosterol:NADP+ 3-oxidoreductase
   H+ + NADPH + HC02109 <-> NADP+ + 4Alpha-Methylzymosterol  (extracellular space)

98. rxn07327
   4Alpha-Methylzymosterol <-> Zymosterol C27H44O  (extracellular space)

99. Farnesyl-diphosphate:farnesyl-diphosphate farnesyltransferase
   2 frdp <-> Diphosphate + Presqualene diphosphate  (periplasm)

100. Presqualene diphosphate:farnesyl-diphosphate farnesyltransferase
   H+ + NADPH + Presqualene diphosphate <-> Diphosphate + NADP+ + sql  (periplasm)

101. Squalene,hydrogen-donor:oxygen oxidoreductase (2,3-epoxidizing)
   H+ + O2 + NADPH + sql <-> H2O + NADP+ + S Squalene 2 3 epoxide C30H50O  (periplasm)

102. (S)-2,3-Epoxysqualene mutase (cyclizing, lanosterol-forming)
   S Squalene 2 3 epoxide C30H50O <-> Lanosterol C30H50O  (periplasm)

103. lanosterol delta24-reductase
   H+ + NADPH + Lanosterol C30H50O <-> NADP+ + 24,25-Dihydrolanosterol  (periplasm)

104. Lanosterol,NADPH:oxygen oxidoreductase (14-methyl cleaving)
   3 H+ + 3 O2 + 3 NADPH + Lanosterol C30H50O <-> for + 4 H2O + 3 NADP+ + 4 4 dimethylcholesta 8 14 24 trienol C29H46O  (periplasm)

105. 4,4-dimethyl-5a-cholesta-8,24-dien-3b-ol:NADP+ D14-oxidoreductase
   NADP+ + 4 4 dimethylzymosterol C29H48O <-> H+ + NADPH + 4 4 dimethylcholesta 8 14 24 trienol C29H46O  (periplasm)

106. sterol,NADPH:oxygen oxidoreductase (14-methyl cleaving)
   3 H+ + 3 O2 + 3 NADPH + Obtusifoliol <-> for + 4 H2O + 3 NADP+ + delta8,14 -Sterol  (periplasm)

107. rxn07314
   H+ + NADPH + delta8,14 -Sterol <-> NADP+ + 4alpha-Methylfecosterol  (periplasm)

108. rxn07315
   4alpha-Methylfecosterol <-> 24-Methylene lophenol  (periplasm)

109. S-adenosyl-L-methionine:24-methylenelophenol C-methyltransferase
   amet + 24-Methylene lophenol <-> S-Adenosyl-L-homocysteine + 24-Ethylidene lophenol  (periplasm)

110. rxn07316
   24-Ethylidene lophenol <-> delta7-Avenasterol  (periplasm)

111. rxn07317
   delta7-Avenasterol <-> 5-Dehydroavenasterol  (periplasm)

112. rxn07318
   5-Dehydroavenasterol <-> delta5-Avenasterol  (periplasm)

113. rxn07319
   H+ + NADPH + delta5-Avenasterol <-> NADP+ + Sitosterol  (periplasm)

114. rxn07320
   Sitosterol <-> Stigmasterol  (periplasm)

115. S-Adenosyl-L-methionine:zymosterol C-methyltransferase
   amet + Zymosterol C27H44O <-> S-Adenosyl-L-homocysteine + Fecosterol  (periplasm)

116. C-8 sterol isomerase
   Fecosterol <-> Episterol  (periplasm)

117. rxn07321
   24-Methylene lophenol <-> Episterol  (periplasm)

118. rxn07322
   Episterol <-> 5-Dehydroepisterol  (periplasm)

119. rxn07323
   5-Dehydroepisterol <-> 24-Methylenecholesterol  (periplasm)

120. rxn07324
   H+ + NADPH + 24-Methylenecholesterol <-> NADP+ + Campesterol  (periplasm)

121. rxn07336
   NADP+ + Episterol <-> H+ + NADPH + 5,7,24(28)-Ergostatrienol  (periplasm)

122. rxn07337
   NADP+ + 5,7,24(28)-Ergostatrienol <-> H+ + NADPH + 5,7,22,24(28)-Ergostatetraenol  (periplasm)

123. ergosterol:NADP+ D24(241)-oxidoreductase
   NADP+ + Ergosterol <-> H+ + NADPH + 5,7,22,24(28)-Ergostatetraenol  (periplasm)

124. rxn07312
   amet + Cycloartenol <-> S-Adenosyl-L-homocysteine + 24-Methylenecycloartanol  (periplasm)

125. rxn07313
   24-Methylenecycloartanol <-> Cycloeucalenol  (periplasm)

126. Cycloeucalenol lyase (cyclopropane-decyclizing)
   Cycloeucalenol <-> Obtusifoliol  (periplasm)

127. (S)-2,3-Epoxysqualene mutase (cyclizing, cycloartenol-forming)
   S Squalene 2 3 epoxide C30H50O <-> Cycloartenol  (periplasm)

128. 5alpha-cholest-7-en-3beta-ol, NADH:oxygen 5-oxidoreductase
   H+ + O2 + NADH + 5alpha-Cholest-7-en-3beta-ol <-> 2 H2O + NAD+ + Cholesta-5,7-dien-3beta-ol  (periplasm)

129. Cholesterol:NAD+ delta7-oxidoreductase
   NAD+ + Chsterol c <-> H+ + NADH + Cholesta-5,7-dien-3beta-ol  (periplasm)

130. Cholesterol:NADP+ delta7-oxidoreductase
   NADP+ + Chsterol c <-> H+ + NADPH + Cholesta-5,7-dien-3beta-ol  (periplasm)

131. rxn11981
   Cholesta-5,7-dien-3beta-ol + hn <-> Calciol; (+)-Vitamin D3  (periplasm)

132. rxn06424
   H2O + NADP+ + 25-Hydroxyvitamin D3 <-> H+ + O2 + NADPH + Calciol; (+)-Vitamin D3  (periplasm)

133. 5alpha-cholest-7-en-3beta-ol, NADPH:oxygen 5-oxidoreductase
   H+ + O2 + NADPH + 5alpha-Cholest-7-en-3beta-ol <-> 2 H2O + NADP+ + Cholesta-5,7-dien-3beta-ol  (periplasm)

134. rxn11682
   H+ + NADPH + 7-Dehydrodesmosterol <-> NADP+ + Cholesta-5,7-dien-3beta-ol  (periplasm)

135. 5alpha-Cholest-7-en-3beta-ol delta7-delta8-isomerase
   5alpha-Cholest-7-en-3beta-ol <-> 5alpha-cholest-8-en-3beta-ol  (periplasm)

136. rxn03007
   H+ + NADPH + Zymosterol C27H44O <-> NADP+ + 5alpha-cholest-8-en-3beta-ol  (periplasm)

137. calcidiol,NADPH:oxygen oxidoreductase (1-hydroxylating)
   H+ + O2 + NADPH + 25-Hydroxyvitamin D3 <-> H2O + NADP+ + 1-alpha,25-Dihydroxyvitamin D3  (periplasm)

138. rxn11990
   hn + Ergosterol <-> Vitamin D2; ergocalciferol  (periplasm)

139. lanosterol D24-reductase
   NADP+ + 5alpha-Cholest-7-en-3beta-ol <-> H+ + NADPH + 5alpha-Cholesta-7,24-dien-3beta-ol  (periplasm)

140. rxn06762
   AH2 + 7-Dehydrodesmosterol <-> A + 5alpha-Cholesta-7,24-dien-3beta-ol  (periplasm)

141. rxn06464
   A + Desmosterol; 3beta-cholesta-5,24-dien-3-ol <-> AH2 + 7-Dehydrodesmosterol  (periplasm)

142. delta8,24-Cholestadien-3beta-ol delta7-delta8-isomerase
   Zymosterol C27H44O <-> 5alpha-Cholesta-7,24-dien-3beta-ol  (periplasm)

143. rxn11681
   H+ + NADPH + 4 4 dimethylzymosterol C29H48O <-> NADP+ + 4,4-Dimethyl-5alpha-cholesta-8-en-3beta-ol  (periplasm)

144. rxn11683
   3 H+ + 3 O2 + 3 NADPH + 4 4 dimethylzymosterol C29H48O <-> 4 H2O + 3 NADP+ + HC02108  (periplasm)

145. rxn07325
   NADP+ + HC02108 <-> CO2 + H+ + NADPH + HC02109  (periplasm)

146. 4alpha-methylzymosterol:NADP+ 3-oxidoreductase
   H+ + NADPH + HC02109 <-> NADP+ + 4Alpha-Methylzymosterol  (periplasm)

147. rxn07327
   4Alpha-Methylzymosterol <-> Zymosterol C27H44O  (periplasm)

148. rxn01063
   NADP+ + Chsterol c <-> H+ + NADPH + Desmosterol; 3beta-cholesta-5,24-dien-3-ol  (cytosol)

149. Acyl-CoA:cholesterol O-acyltransferase
   Acyl-CoA + Chsterol c <-> CoA + Cholesterol ester  (cytosol)

150. cholesterol ester acylhydrolase
   H2O + Cholesterol ester <-> Fatty acid + Chsterol c  (cytosol)

151. 1,2-Diacyl-sn-glycerol:sterol O-acyltransferase
   1,2-Diacyl-sn-glycerol + Chsterol c <-> Glyceride + Cholesterol ester  (cytosol)

152. rxn01063
   NADP+ + Chsterol c <-> H+ + NADPH + Desmosterol; 3beta-cholesta-5,24-dien-3-ol  (extracellular space)

153. Acyl-CoA:cholesterol O-acyltransferase
   Acyl-CoA + Chsterol c <-> CoA + Cholesterol ester  (extracellular space)

154. cholesterol ester acylhydrolase
   H2O + Cholesterol ester <-> Fatty acid + Chsterol c  (extracellular space)

155. 1,2-Diacyl-sn-glycerol:sterol O-acyltransferase
   1,2-Diacyl-sn-glycerol + Chsterol c <-> Glyceride + Cholesterol ester  (extracellular space)

156. rxn01063
   NADP+ + Chsterol c <-> H+ + NADPH + Desmosterol; 3beta-cholesta-5,24-dien-3-ol  (periplasm)

157. Acyl-CoA:cholesterol O-acyltransferase
   Acyl-CoA + Chsterol c <-> CoA + Cholesterol ester  (periplasm)

158. cholesterol ester acylhydrolase
   H2O + Cholesterol ester <-> Fatty acid + Chsterol c  (periplasm)

159. 1,2-Diacyl-sn-glycerol:sterol O-acyltransferase
   1,2-Diacyl-sn-glycerol + Chsterol c <-> Glyceride + Cholesterol ester  (periplasm)